A KEGG organism pathway
Organism: Gelria sp. Kuro-4 (Prokaryotes > Bacteria > Clostridia > Gelria)
Projected from a reference pathway through KEGG orthologs, so not all of it need apply to this organism.
Only part of this genome's gene assignments is listed here.

Reaction sequence 1
(1) UMP <=> UDP. ATP + UMP <=> ADP + UDP (R00158, EC 2.7.4.22). Catalysed by uridylate kinase: pyrH (kuro4_17290).
(2) UDP <=> UTP. ATP + UDP <=> ADP + UTP (R00156, EC 2.7.4.6). Catalysed by nucleoside-diphosphate kinase: ndk (kuro4_13170).
(3) UTP => CTP. ATP + UTP + Ammonia <=> ADP + Orthophosphate + CTP (R00571, EC 6.3.4.2). Catalysed by CTP synthase: pyrG (kuro4_07670). Alternatively: ATP + UTP + L-Glutamine + H2O <=> ADP + Orthophosphate + CTP + L-Glutamate (R00573, EC 6.3.4.2). Catalysed by CTP synthase: pyrG.
(4) CTP <=> CDP. ATP + CDP <=> ADP + CTP (R00570, EC 2.7.4.6). Catalysed by nucleoside-diphosphate kinase: ndk.

Reaction sequence 2
(1) L-Valine <=> 3-Methyl-2-oxobutanoic acid. L-Valine + 2-Oxoglutarate <=> 3-Methyl-2-oxobutanoic acid + L-Glutamate (R01214, EC 2.6.1.42). Catalysed by branched-chain amino acid aminotransferase: ilvE (kuro4_01240).
(2) 3-Methyl-2-oxobutanoic acid => 2-Dehydropantoate. 5,10-Methylenetetrahydrofolate + 3-Methyl-2-oxobutanoic acid + H2O <=> Tetrahydrofolate + 2-Dehydropantoate (R01226, EC 2.1.2.11). Catalysed by 3-methyl-2-oxobutanoate hydroxymethyltransferase: panB_1 (kuro4_05350), panB_2 (kuro4_12530), panB_3 (kuro4_16410), panB_4 (kuro4_16710).
(3) 2-Dehydropantoate => (R)-Pantoate. (R)-Pantoate + NADP+ <=> 2-Dehydropantoate + NADPH + H+ (R02472, EC 1.1.1.169). Catalysed by 2-dehydropantoate 2-reductase: kuro4_02510, kuro4_12540, panE (kuro4_16420).
(4) New starting compound: L-Aspartate => beta-Alanine. L-Aspartate <=> beta-Alanine + CO2 (R00489, EC 4.1.1.11). Catalysed by aspartate 1-decarboxylase: panD (kuro4_11280).
(5) (R)-Pantoate + beta-Alanine => Pantothenate. ATP + (R)-Pantoate + beta-Alanine <=> AMP + Diphosphate + Pantothenate (R02473, EC 6.3.2.1). Catalysed by pantoate--beta-alanine ligase: panC (kuro4_11270).

Reaction sequence 3
(1) Pantothenate => D-4'-Phosphopantothenate. ATP + Pantothenate <=> ADP + D-4'-Phosphopantothenate (R03018, EC 2.7.1.33). Catalysed by type III pantothenate kinase: coaX (kuro4_01750).
(2) D-4'-Phosphopantothenate => (R)-4'-Phosphopantothenoyl-L-cysteine. CTP + D-4'-Phosphopantothenate + L-Cysteine <=> CMP + Diphosphate + (R)-4'-Phosphopantothenoyl-L-cysteine (R04231, EC 6.3.2.5). Catalysed by phosphopantothenoylcysteine decarboxylase / phosphopantothenate---cysteine ligase: coaBC (kuro4_15140).
(3) (R)-4'-Phosphopantothenoyl-L-cysteine => Pantetheine 4'-phosphate. (R)-4'-Phosphopantothenoyl-L-cysteine <=> Pantetheine 4'-phosphate + CO2 (R03269, EC 4.1.1.36). Catalysed by phosphopantothenoylcysteine decarboxylase / phosphopantothenate---cysteine ligase: coaBC.
(4) Pantetheine 4'-phosphate => Dephospho-CoA. ATP + Pantetheine 4'-phosphate <=> Diphosphate + Dephospho-CoA (R03035, EC 2.7.7.3). Catalysed by pantetheine-phosphate adenylyltransferase: coaD (kuro4_15460).
(5) Dephospho-CoA => CoA. ATP + Dephospho-CoA <=> ADP + CoA (R00130, EC 2.7.1.24). Catalysed by dephospho-CoA kinase: coaE (kuro4_21120).

Reaction sequence 4
(1) IMP => N6-(1,2-Dicarboxyethyl)-AMP. GTP + IMP + L-Aspartate <=> GDP + Orthophosphate + N6-(1,2-Dicarboxyethyl)-AMP (R01135, EC 6.3.4.4). Catalysed by adenylosuccinate synthase: purA (kuro4_06540).
(2) N6-(1,2-Dicarboxyethyl)-AMP => AMP. N6-(1,2-Dicarboxyethyl)-AMP <=> Fumarate + AMP (R01083, EC 4.3.2.2). Catalysed by adenylosuccinate lyase: kuro4_12350.
(3) AMP => ADP. ATP + AMP <=> 2 ADP (R00127, EC 2.7.4.3). Catalysed by adenylate kinase: adk (kuro4_10710).
(4) ADP => ATP. ATP + NDP <=> ADP + Nucleoside triphosphate (R00331, EC 2.7.4.6). Catalysed by nucleoside-diphosphate kinase: ndk.

Reaction sequence 5
(1) Tetrahydrofolate => 5,10-Methylenetetrahydrofolate. 5,10-Methylenetetrahydrofolate + Glycine + H2O <=> Tetrahydrofolate + L-Serine (R00945, EC 2.1.2.1). Catalysed by glycine hydroxymethyltransferase: kuro4_08800.
(2) 5,10-Methylenetetrahydrofolate <=> 5,10-Methenyltetrahydrofolate. 5,10-Methylenetetrahydrofolate + NADP+ <=> 5,10-Methenyltetrahydrofolate + NADPH (R01220, EC 1.5.1.5). Catalysed by methylenetetrahydrofolate dehydrogenase (NADP+) / methenyltetrahydrofolate cyclohydrolase: folD_1 (kuro4_12520), folD_2 (kuro4_16400), folD_3 (kuro4_16750).
(3) 5,10-Methenyltetrahydrofolate <=> 10-Formyltetrahydrofolate. 5,10-Methenyltetrahydrofolate + H2O <=> 10-Formyltetrahydrofolate + H+ (R01655, EC 3.5.4.9). Catalysed by methylenetetrahydrofolate dehydrogenase (NADP+) / methenyltetrahydrofolate cyclohydrolase: folD_1, folD_2, folD_3; methenyltetrahydrofolate cyclohydrolase: kuro4_08480.
(4) 10-Formyltetrahydrofolate => Tetrahydrofolate. Tetrahydrofolate + Formate + ATP <=> ADP + Orthophosphate + 10-Formyltetrahydrofolate (R00943, EC 6.3.4.3). Catalysed by formate--tetrahydrofolate ligase: fhs_1 (kuro4_12510), fhs_2 (kuro4_16740).

Reaction sequence 6
(1) Octanoyl-[acp] => [Lipoyl-carrier protein E2]-N6-octanoyl-L-lysine. Octanoyl-[acp] + Lipoyl-carrier protein E2 <=> [Lipoyl-carrier protein E2]-N6-octanoyl-L-lysine + Acyl-carrier protein (R12427, EC 2.3.1.181). Catalysed by lipoyl(octanoyl) transferase: lipB (kuro4_02390).
(2) [Lipoyl-carrier protein E2]-N6-octanoyl-L-lysine => Enzyme N6-(dihydrolipoyl)lysine. [Lipoyl-carrier protein E2]-N6-octanoyl-L-lysine + [Fe-S] cluster scaffold protein carrying a [4Fe-4S]2+ cluster + 2 S-Adenosyl-L-methionine + 2 Reduced [2Fe-2S] ferredoxin + 8 H+ <=> Enzyme N6-(dihydrolipoyl)lysine + [Fe-S] cluster scaffold protein + 2 Hydrogen sulfide + 4 Fe2+ + 2 L-Methionine + 2 5'-Deoxyadenosine + 2 Oxidized [2Fe-2S] ferredoxin (R12423, EC 2.8.1.8). Catalysed by lipoyl synthase: lipA (kuro4_02400).
(3) From the substrate of step 1: Octanoyl-[acp] => [Glycine cleavage system H]-N6-octanoyl-L-lysine. Octanoyl-[acp] + Glycine cleavage system H <=> [Glycine cleavage system H]-N6-octanoyl-L-lysine + Acyl-carrier protein (R12428, EC 2.3.1.181). Catalysed by lipoyl(octanoyl) transferase: lipB.
(4) [Glycine cleavage system H]-N6-octanoyl-L-lysine => Dihydrolipoylprotein. [Glycine cleavage system H]-N6-octanoyl-L-lysine + [Fe-S] cluster scaffold protein carrying a [4Fe-4S]2+ cluster + 2 S-Adenosyl-L-methionine + 2 Reduced [2Fe-2S] ferredoxin + 8 H+ <=> Dihydrolipoylprotein + [Fe-S] cluster scaffold protein + 2 Hydrogen sulfide + 4 Fe2+ + 2 L-Methionine + 2 5'-Deoxyadenosine + 2 Oxidized [2Fe-2S] ferredoxin (R12424, EC 2.8.1.8). Catalysed by lipoyl synthase: lipA.

Reaction sequence 7 (genes listed for only part of it)
(1) GTP => 2,5-Diamino-6-(5-phospho-D-ribosylamino)pyrimidin-4(3H)-one. GTP + 4 H2O <=> Formate + 2,5-Diamino-6-(5-phospho-D-ribosylamino)pyrimidin-4(3H)-one + 2 Orthophosphate (R00425, EC 3.5.4.25). Catalysed by 3,4-dihydroxy 2-butanone 4-phosphate synthase / GTP cyclohydrolase II: ribBA (kuro4_24610).
(2) 2,5-Diamino-6-(5-phospho-D-ribosylamino)pyrimidin-4(3H)-one => 5-Amino-6-(5'-phosphoribosylamino)uracil. 2,5-Diamino-6-(5-phospho-D-ribosylamino)pyrimidin-4(3H)-one + H2O <=> 5-Amino-6-(5'-phosphoribosylamino)uracil + Ammonia (R03459, EC 3.5.4.26). Catalysed by diaminohydroxyphosphoribosylaminopyrimidine deaminase / 5-amino-6-(5-phosphoribosylamino)uracil reductase: kuro4_24590.
(3) 5-Amino-6-(5'-phosphoribosylamino)uracil => 5-Amino-6-(5'-phospho-D-ribitylamino)uracil. 5-Amino-6-(5'-phospho-D-ribitylamino)uracil + NADP+ <=> 5-Amino-6-(5'-phosphoribosylamino)uracil + NADPH + H+ (R03458, EC 1.1.1.193). Catalysed by diaminohydroxyphosphoribosylaminopyrimidine deaminase / 5-amino-6-(5-phosphoribosylamino)uracil reductase: kuro4_24590.
(4) 5-Amino-6-(5'-phospho-D-ribitylamino)uracil => 5-Amino-6-(1-D-ribitylamino)uracil. Reaction R07280.
(5) New starting compound: D-Ribulose 5-phosphate => L-3,4-Dihydroxybutan-2-one 4-phosphate. D-Ribulose 5-phosphate <=> L-3,4-Dihydroxybutan-2-one 4-phosphate + Formate (R07281, EC 4.1.99.12). Catalysed by 3,4-dihydroxy 2-butanone 4-phosphate synthase / GTP cyclohydrolase II: ribBA.
(6) 5-Amino-6-(1-D-ribitylamino)uracil + L-3,4-Dihydroxybutan-2-one 4-phosphate => 6,7-Dimethyl-8-(D-ribityl)lumazine. 5-Amino-6-(1-D-ribitylamino)uracil + L-3,4-Dihydroxybutan-2-one 4-phosphate <=> 6,7-Dimethyl-8-(D-ribityl)lumazine + 2 H2O + Orthophosphate (R04457, EC 2.5.1.78). Catalysed by 6,7-dimethyl-8-ribityllumazine synthase: ribH (kuro4_24620).
(7) 6,7-Dimethyl-8-(D-ribityl)lumazine => Riboflavin. 2 6,7-Dimethyl-8-(D-ribityl)lumazine <=> Riboflavin + 5-Amino-6-(1-D-ribitylamino)uracil (R00066, EC 2.5.1.9). Catalysed by riboflavin synthase: kuro4_24600.
(8) Riboflavin => FMN. ATP + Riboflavin <=> ADP + FMN (R00549, EC 2.7.1.26). Catalysed by riboflavin kinase / FMN adenylyltransferase: kuro4_17500.
(9) FMN => FAD. ATP + FMN <=> Diphosphate + FAD (R00161, EC 2.7.7.2). Catalysed by riboflavin kinase / FMN adenylyltransferase: kuro4_17500.

Reaction sequence 8
(1) L-Glutamine => Carbamoyl phosphate. 2 ATP + L-Glutamine + HCO3- + H2O <=> 2 ADP + Orthophosphate + L-Glutamate + Carbamoyl phosphate (R00575, EC 6.3.5.5). Catalysed by carbamoyl-phosphate synthase large subunit: kuro4_11400, kuro4_19420; carbamoyl-phosphate synthase small subunit: carA_1 (kuro4_11390), carA_2 (kuro4_19410).
(2) Carbamoyl phosphate => N-Carbamoyl-L-aspartate. Carbamoyl phosphate + L-Aspartate <=> Orthophosphate + N-Carbamoyl-L-aspartate (R01397, EC 2.1.3.2). Catalysed by aspartate carbamoyltransferase catalytic subunit: pyrB (kuro4_19390).
(3) N-Carbamoyl-L-aspartate => (S)-Dihydroorotate. (S)-Dihydroorotate + H2O <=> N-Carbamoyl-L-aspartate (R01993, EC 3.5.2.3). Catalysed by dihydroorotase: pyrC_1 (kuro4_03080), kuro4_07600, kuro4_19230, kuro4_19240, pyrC_2 (kuro4_19400), kuro4_19440, kuro4_19470, kuro4_19480.
(4) (S)-Dihydroorotate => Orotate. (S)-Dihydroorotate + NAD+ <=> Orotate + H+ + NADH (R01869, EC 1.3.1.14). Catalysed by dihydroorotate dehydrogenase electron transfer subunit: pyrK (kuro4_03090); dihydroorotate dehydrogenase (NAD+) catalytic subunit: pyrD (kuro4_03100).
(5) Orotate + 5-Phospho-alpha-D-ribose 1-diphosphate => Orotidine 5'-phosphate. Orotidine 5'-phosphate + Diphosphate <=> Orotate + 5-Phospho-alpha-D-ribose 1-diphosphate (R01870, EC 2.4.2.10). Catalysed by orotate phosphoribosyltransferase: pyrE (kuro4_03150).
(6) Orotidine 5'-phosphate => UMP. Orotidine 5'-phosphate <=> UMP + CO2 (R00965, EC 4.1.1.23). Catalysed by orotidine-5'-phosphate decarboxylase: pyrF (kuro4_03130).

Reaction sequence 9 (genes listed for only part of it)
(1) Malonyl-[acyl-carrier protein] => Malonyl-[acp] methyl ester. Reaction R09543.
(2) Malonyl-[acp] methyl ester => 3-Ketoglutaryl-[acp] methyl ester. Malonyl-[acp] methyl ester + Malonyl-[acyl-carrier protein] <=> 3-Ketoglutaryl-[acp] methyl ester + CO2 + Acyl-carrier protein (R10115, EC 2.3.1.179). Catalysed by 3-oxoacyl-[acyl-carrier-protein] synthase II: kuro4_15620.
(3) 3-Ketoglutaryl-[acp] methyl ester => 3-Hydroxyglutaryl-[acp] methyl ester. 3-Ketoglutaryl-[acp] methyl ester + NADPH + H+ <=> 3-Hydroxyglutaryl-[acp] methyl ester + NADP+ (R10116, EC 1.1.1.100). Catalysed by 3-oxoacyl-[acyl-carrier protein] reductase: fabG (kuro4_02880), kuro4_15600, kuro4_27380.
(4) 3-Hydroxyglutaryl-[acp] methyl ester => Enoylglutaryl-[acp] methyl ester. 3-Hydroxyglutaryl-[acp] methyl ester <=> Enoylglutaryl-[acp] methyl ester + H2O (R10117, EC 4.2.1.59). Catalysed by 3-hydroxyacyl-[acyl-carrier-protein] dehydratase: fabZ (kuro4_09070).
(5) Enoylglutaryl-[acp] methyl ester => Glutaryl-[acp] methyl ester. Reaction R10118.
(6) Glutaryl-[acp] methyl ester => 3-Ketopimeloyl-[acp] methyl ester. Glutaryl-[acp] methyl ester + Malonyl-[acyl-carrier protein] <=> 3-Ketopimeloyl-[acp] methyl ester + CO2 + Acyl-carrier protein (R10119, EC 2.3.1.179). Catalysed by 3-oxoacyl-[acyl-carrier-protein] synthase II: kuro4_15620.
(7) 3-Ketopimeloyl-[acp] methyl ester => 3-Hydroxypimeloyl-[acp] methyl ester. 3-Ketopimeloyl-[acp] methyl ester + NADPH + H+ <=> 3-Hydroxypimeloyl-[acp] methyl ester + NADP+ (R10120, EC 1.1.1.100). Catalysed by 3-oxoacyl-[acyl-carrier protein] reductase: fabG, kuro4_15600, kuro4_27380.
(8) 3-Hydroxypimeloyl-[acp] methyl ester => Enoylpimeloyl-[acp] methyl ester. 3-Hydroxypimeloyl-[acp] methyl ester <=> Enoylpimeloyl-[acp] methyl ester + H2O (R10121, EC 4.2.1.59). Catalysed by 3-hydroxyacyl-[acyl-carrier-protein] dehydratase: fabZ.
(9) Enoylpimeloyl-[acp] methyl ester => Pimeloyl-[acyl-carrier protein] methyl ester. Reaction R10122.
(10) Pimeloyl-[acyl-carrier protein] methyl ester => Pimeloyl-[acyl-carrier protein]. Reaction R09725.

Reaction sequence 10 (genes listed for only part of it)
(1) Sulfur-carrier protein => Adenylyl-[sulfur-carrier protein]. Reaction R07459.
(2) Adenylyl-[sulfur-carrier protein] => Thiocarboxy-[sulfur-carrier protein]. [Enzyme]-S-sulfanylcysteine + Adenylyl-[sulfur-carrier protein] + Reduced acceptor <=> AMP + Thiocarboxy-[sulfur-carrier protein] + [Enzyme]-cysteine + Acceptor (R07461, EC 2.8.1.4). Catalysed by tRNA uracil 4-sulfurtransferase: thiI (kuro4_03940).
(3) New starting compound: L-Tyrosine => Iminoglycine. L-Tyrosine + S-Adenosyl-L-methionine + Reduced acceptor <=> Iminoglycine + 4-Cresol + 5'-Deoxyadenosine + L-Methionine + Acceptor (R10246, EC 4.1.99.19). Catalysed by 2-iminoacetate synthase: thiH (kuro4_02100).
(4) 1-Deoxy-D-xylulose 5-phosphate + Iminoglycine + Thiocarboxy-[sulfur-carrier protein] => 2-[(2R,5Z)-2-Carboxy-4-methylthiazol-5(2H)-ylidene]ethyl phosphate. Reaction R10247.
(5) 2-[(2R,5Z)-2-Carboxy-4-methylthiazol-5(2H)-ylidene]ethyl phosphate => 2-(2-Carboxy-4-methylthiazol-5-yl)ethyl phosphate. Reaction R09977.
(6) New starting compound: Aminoimidazole ribotide => 4-Amino-2-methyl-5-(phosphooxymethyl)pyrimidine. Aminoimidazole ribotide + S-Adenosyl-L-methionine <=> 4-Amino-2-methyl-5-(phosphooxymethyl)pyrimidine + 5'-Deoxyadenosine + L-Methionine + Formate + CO (R03472, EC 4.1.99.17). Catalysed by phosphomethylpyrimidine synthase: thiC1 (kuro4_09730).
(7) 4-Amino-2-methyl-5-(phosphooxymethyl)pyrimidine => 4-Amino-5-hydroxymethyl-2-methylpyrimidine diphosphate. ATP + 4-Amino-2-methyl-5-(phosphooxymethyl)pyrimidine <=> ADP + 4-Amino-5-hydroxymethyl-2-methylpyrimidine diphosphate (R04509, EC 2.7.4.7). Catalysed by hydroxymethylpyrimidine/phosphomethylpyrimidine kinase: kuro4_09700.
(8) 4-Amino-5-hydroxymethyl-2-methylpyrimidine diphosphate + 2-(2-Carboxy-4-methylthiazol-5-yl)ethyl phosphate => Thiamin monophosphate. 4-Amino-5-hydroxymethyl-2-methylpyrimidine diphosphate + 2-(2-Carboxy-4-methylthiazol-5-yl)ethyl phosphate <=> Thiamin monophosphate + Diphosphate + CO2 (R10712, EC 2.5.1.3). Catalysed by thiamine-phosphate pyrophosphorylase: thiE (kuro4_27140).
(9) Thiamin monophosphate => Thiamin diphosphate. Reaction R00617.

Further reactions
  L-Glutamate => L-Glutamyl-tRNA(Glu). tRNA(Glu) + L-Glutamate + ATP <=> L-Glutamyl-tRNA(Glu) + Diphosphate + AMP (R05578, EC 6.1.1.17, 6.1.1.24). Catalysed by glutamyl-tRNA synthetase: gltX (kuro4_04350); nondiscriminating glutamyl-tRNA synthetase: kuro4_01170.
  1,4-Dihydroxy-2-naphthoate + all-trans-Polyprenyl diphosphate => Demethylmenaquinol. all-trans-Polyprenyl diphosphate + 1,4-Dihydroxy-2-naphthoate <=> Demethylmenaquinol + Diphosphate + CO2 (R10757, EC 2.5.1.74). Catalysed by 1,4-dihydroxy-2-naphthoate polyprenyltransferase: kuro4_06180, menA (kuro4_07450).
  Cob(II)yrinate a,c diamide => Adenosyl cobyrinate a,c diamide. 2 ATP + 2 Cob(II)yrinate a,c diamide + [Reduced NADPH---hemoprotein reductase] <=> 2 Triphosphate + 2 Adenosyl cobyrinate a,c diamide + [Oxidized NADPH---hemoprotein reductase] (R12184, EC 2.5.1.17). Catalysed by cob(I)alamin adenosyltransferase: btuR (kuro4_08050).
  Adenosyl cobyrinate a,c diamide => Adenosyl cobyrinate hexaamide. Adenosyl cobyrinate a,c diamide + 4 L-Glutamine + 4 ATP + 4 H2O <=> Adenosyl cobyrinate hexaamide + 4 L-Glutamate + 4 Orthophosphate + 4 ADP (R05225, EC 6.3.5.10). Catalysed by adenosylcobyric acid synthase: cobQ (kuro4_06610).
  Dimethylbenzimidazole => N1-(5-Phospho-alpha-D-ribosyl)-5,6-dimethylbenzimidazole. Nicotinate D-ribonucleotide + Dimethylbenzimidazole <=> Nicotinate + N1-(5-Phospho-alpha-D-ribosyl)-5,6-dimethylbenzimidazole + H+ (R04148, EC 2.4.2.21). Catalysed by nicotinate-nucleotide--dimethylbenzimidazole phosphoribosyltransferase: cobT (kuro4_06590).
  Adenosine-GDP-cobinamide + alpha-Ribazole => Cobamide coenzyme. Cobamide coenzyme + GMP <=> Adenosine-GDP-cobinamide + alpha-Ribazole (R05223, EC 2.7.8.26). Catalysed by adenosylcobinamide-GDP ribazoletransferase: kuro4_06630.
  3-Hydroxy-L-kynurenine => 3-Hydroxyanthranilate. 3-Hydroxy-L-kynurenine + H2O <=> 3-Hydroxyanthranilate + L-Alanine (R02668, EC 3.7.1.3). Catalysed by kynureninase: kynU (kuro4_04120).
  Nicotinate D-ribonucleotide => Deamino-NAD+. ATP + Nicotinate D-ribonucleotide <=> Diphosphate + Deamino-NAD+ (R03005, EC 2.7.7.18). Catalysed by nicotinate-nucleotide adenylyltransferase: nadD (kuro4_13420).
  Deamino-NAD+ => NAD+. ATP + Deamino-NAD+ + Ammonia <=> AMP + Diphosphate + NAD+ (R00189, EC 6.3.1.5). Catalysed by NAD+ synthase: nadE_1 (kuro4_20040).
  Deamino-NAD+ => NAD+. ATP + Deamino-NAD+ + L-Glutamine + H2O <=> AMP + Diphosphate + NAD+ + L-Glutamate (R00257, EC 6.3.5.1). Catalysed by NAD+ synthase (glutamine-hydrolysing): nadE_2 (kuro4_20050).
  Dihydropteroate => Dihydrofolate. ATP + Dihydropteroate + L-Glutamate <=> ADP + Orthophosphate + Dihydrofolate (R02237, EC 6.3.2.12, 6.3.2.17). Catalysed by dihydrofolate synthase / folylpolyglutamate synthase: kuro4_24840.
  D-Glucose 1-phosphate => UDP-glucose. UTP + D-Glucose 1-phosphate <=> Diphosphate + UDP-glucose (R00289, EC 2.7.7.9). Catalysed by UTP--glucose-1-phosphate uridylyltransferase: kuro4_07820.
  Thiamine => Thiamin diphosphate. ATP + Thiamine <=> AMP + Thiamin diphosphate (R00619, EC 2.7.6.2). Catalysed by thiamine pyrophosphokinase: kuro4_15300.
  Dethiobiotin => Biotin. Dethiobiotin + Sulfur donor + 2 S-Adenosyl-L-methionine + 2 e- + 2 H+ <=> Biotin + 2 L-Methionine + 2 5'-Deoxyadenosine (R01078, EC 2.8.1.6). Catalysed by biotin synthase: kuro4_09650.
  Glycine + NAD+ => ADP-5-ethyl-4-methylthiazole-2-carboxylate. NAD+ + Glycine + Hydrogen sulfide <=> Nicotinamide + ADP-5-ethyl-4-methylthiazole-2-carboxylate + 3 H2O (R12026, EC 2.4.2.59). Catalysed by sulfide-dependent adenosine diphosphate thiazole synthase: kuro4_04070.
  (2R)-O-Phospho-3-sulfolactate => (2R)-3-Sulfolactate. (2R)-O-Phospho-3-sulfolactate + H2O <=> (2R)-3-Sulfolactate + Orthophosphate (R05789, EC 3.1.3.71). Catalysed by 2-phosphosulfolactate phosphatase: comB (kuro4_04010).
  GTP => (8S)-3',8-Cyclo-7,8-dihydroguanosine 5'-triphosphate. GTP + S-Adenosyl-L-methionine + Reduced acceptor <=> (8S)-3',8-Cyclo-7,8-dihydroguanosine 5'-triphosphate + 5'-Deoxyadenosine + L-Methionine + Acceptor (R09394, EC 4.1.99.22). Catalysed by GTP 3',8-cyclase: moaA (kuro4_03240).
  (8S)-3',8-Cyclo-7,8-dihydroguanosine 5'-triphosphate => Precursor Z. (8S)-3',8-Cyclo-7,8-dihydroguanosine 5'-triphosphate + H2O <=> Precursor Z + Diphosphate (R11372, EC 4.6.1.17). Catalysed by cyclic pyranopterin monophosphate synthase: moaC (kuro4_03230).
  Adenylated molybdopterin => Molybdoenzyme molybdenum cofactor. Adenylated molybdopterin + Molybdate <=> Molybdoenzyme molybdenum cofactor + AMP + H2O (R09735, EC 2.10.1.1). Catalysed by molybdopterin molybdotransferase: kuro4_03250, kuro4_03260.
  D-Ribose 5-phosphate + D-Glyceraldehyde 3-phosphate + L-Glutamine => Pyridoxal phosphate. D-Ribose 5-phosphate + D-Glyceraldehyde 3-phosphate + L-Glutamine <=> Pyridoxal phosphate + L-Glutamate + 3 H2O + Orthophosphate (R10089, EC 4.3.3.6). Catalysed by pyridoxal 5'-phosphate synthase pdxS subunit: pdxS (kuro4_05300); pyridoxal 5'-phosphate synthase pdxT subunit: pdxT (kuro4_05310).
  4-Methyl-5-(2-phosphooxyethyl)thiazole + 4-Amino-5-hydroxymethyl-2-methylpyrimidine diphosphate => Thiamin monophosphate. 4-Amino-5-hydroxymethyl-2-methylpyrimidine diphosphate + 4-Methyl-5-(2-phosphooxyethyl)thiazole <=> Diphosphate + Thiamin monophosphate (R03223, EC 2.5.1.3). Catalysed by thiamine-phosphate pyrophosphorylase: thiE.
  NAD+ => NADP+. ATP + NAD+ <=> ADP + NADP+ (R00104, EC 2.7.1.23). Catalysed by NAD+ kinase: nadK (kuro4_18840).
  Tetrahydrofolate <=> THF-L-glutamate. ATP + Tetrahydrofolate + L-Glutamate <=> ADP + Orthophosphate + THF-L-glutamate (R00942, EC 6.3.2.17). Catalysed by dihydrofolate synthase / folylpolyglutamate synthase: kuro4_24840.
  4-Amino-5-hydroxymethyl-2-methylpyrimidine => 4-Amino-2-methyl-5-(phosphooxymethyl)pyrimidine. ATP + 4-Amino-5-hydroxymethyl-2-methylpyrimidine <=> ADP + 4-Amino-2-methyl-5-(phosphooxymethyl)pyrimidine (R03471, EC 2.7.1.49). Catalysed by hydroxymethylpyrimidine/phosphomethylpyrimidine kinase: kuro4_09700.
  5-(2-Hydroxyethyl)-4-methylthiazole => 4-Methyl-5-(2-phosphooxyethyl)thiazole. ATP + 5-(2-Hydroxyethyl)-4-methylthiazole <=> ADP + 4-Methyl-5-(2-phosphooxyethyl)thiazole (R04448, EC 2.7.1.50). Catalysed by hydroxyethylthiazole kinase: thiM (kuro4_09710).
  Enzyme N6-(dihydrolipoyl)lysine <=> Enzyme N6-(lipoyl)lysine. Enzyme N6-(dihydrolipoyl)lysine + NAD+ <=> Enzyme N6-(lipoyl)lysine + NADH + H+ (R07618, EC 1.8.1.4). Catalysed by dihydrolipoyl dehydrogenase: acoL_1 (kuro4_02330), acoL_2 (kuro4_02920).
  L-Methionine => S-Adenosyl-L-methionine. Orthophosphate + Diphosphate + S-Adenosyl-L-methionine <=> ATP + L-Methionine + H2O (R00177, EC 2.5.1.6). Catalysed by S-adenosylmethionine synthetase: metK (kuro4_23220).
  Nicotinate => Nicotinate D-ribonucleotide. Nicotinate D-ribonucleotide + Diphosphate + ADP + Orthophosphate <=> Nicotinate + 5-Phospho-alpha-D-ribose 1-diphosphate + ATP + H2O + H+ (R01724, EC 6.3.4.21). Catalysed by nicotinate phosphoribosyltransferase: kuro4_21100.
  Cob(I)alamin => Cobamide coenzyme. ATP + Cob(I)alamin <=> Triphosphate + Cobamide coenzyme (R01492, EC 2.5.1.17). Catalysed by cob(I)alamin adenosyltransferase: btuR.
  L-Cysteine => [Enzyme]-S-sulfanylcysteine. [Enzyme]-cysteine + L-Cysteine <=> [Enzyme]-S-sulfanylcysteine + L-Alanine (R07460, EC 2.8.1.7). Catalysed by cysteine desulfurase: kuro4_03950, iscS (kuro4_19680).
  THF-polyglutamate <=> THF-polyglutamate. ATP + THF-polyglutamate(n) + L-Glutamate <=> ADP + Orthophosphate + THF-polyglutamate(n+1) (R04241, EC 6.3.2.17). Catalysed by dihydrofolate synthase / folylpolyglutamate synthase: kuro4_24840.

The pathway described above: Biosynthesis of cofactors - Gelria sp. Kuro-4
KEGG pathway gek01240
Class: Pathway map

Modules complete in this genome
  Adenine ribonucleotide biosynthesis, IMP => ADP,ATP (M00049)
  Pyrimidine ribonucleotide biosynthesis, UMP => UDP/UTP,CDP/CTP (M00052)
  C1-unit interconversion, prokaryotes (M00140)
  Pantothenate biosynthesis, valine/L-aspartate => pantothenate (M00119)
  Coenzyme A biosynthesis, pantothenate => CoA (M00120)
  Lipoic acid biosynthesis, plants and bacteria, octanoyl-ACP => dihydrolipoyl-E2/H (M00881)
  Pyridoxal phosphate biosynthesis, R5P + glyceraldehyde-3P + glutamine => pyridoxal-P (M00916)
